One subsystem of all_models_refined (auz107/DS_Lab), a genome-scale metabolic model of Rhizobium etli: 4 reactions and 5 genes.
The model file names no subsystems; reactions are grouped by the subsystem or pathway that their identifiers have in BiGG, VMH, KEGG or MetaCyc, so a group may be only a fragment of its pathway.

reaction | equation | compartment | EC | gene rule | PMID
phosphoglycerate dehydrogenase reversible | Nicotinamide adenine dinucleotide + 3-Phospho-D-glycerate ⇌ H+ + Nicotinamide adenine dinucleotide - reduced + 3-Phosphohydroxypyruvate | cytosol | - | RHE_CH03454 or RHE_PF00379 | -
Threonine Aldolase | thr-L ⇌ Glycine + Acetaldehyde | cytosol | - | RHE_CH03568 | -
glycine hydroxymethyltransferase | ser-L + 5,6,7,8-Tetrahydrofolate → H2O + Glycine + 5,10-Methylenetetrahydrofolate | cytosol | - | RHE_CH01508 | -
aspartate kinase, irreversible | asp-L + ATP C10H12N5O13P3 → ADP C10H12N5O10P2 + 4-Phospho-L-aspartate | cytosol | - | RHE_CH03758 | -

Genes: RHE_CH03454, RHE_PF00379, RHE_CH03568, RHE_CH01508, RHE_CH03758

Subsystem: Glycine, serine, alanine, and threonine metabolism